Cardiolipin Biosynthesis CL(18:2(9Z,12Z)/22:5(7Z,10Z,13Z,16Z,19Z)/22:5(7Z,10Z,13Z,16Z,19Z)/22:5(4Z,7Z,10Z,13Z,16Z)) (SMP0079730, PW080746)

Organism: Bos taurus
Category: Metabolic

Summary
Cardiolipin (CL) is an important component of the inner mitochondrial membrane where it constitutes about 20% of the total lipid composition. It is essential for the optimal function of numerous enzymes that are involved in mitochondrial energy metabolism. (Wikipedia) Cardiolipin biosynthesis occurs mainly in the mitochondria, but there also exists an alternative synthesis route for CDP-diacylglycerol that takes place in the endoplasmic reticulum. This second route may supplement this pathway. All membrane-localized enzymes are coloured dark green in the image. First, dihydroxyacetone phosphate (or glycerone phosphate) from glycolysis is used by the cytosolic enzyme glycerol-3-phosphate dehydrogenase [NAD(+)] to synthesize sn-glycerol 3-phosphate. Second, the mitochondrial outer membrane enzyme glycerol-3-phosphate acyltransferase esterifies an acyl-group to the sn-1 position of sn-glycerol 3-phosphate to form 1-acyl-sn-glycerol 3-phosphate (lysophosphatidic acid or LPA). Third, the enzyme 1-acyl-sn-glycerol-3-phosphate acyltransferase converts LPA into phosphatidic acid (PA or 1,2-diacyl-sn-glycerol 3-phosphate) by esterifying an acyl-group to the sn-2 position of the glycerol backbone. PA is then transferred to the inner mitochondrial membrane to continue cardiolipin synthesis. Fourth, magnesium-dependent phosphatidate cytidylyltransferase catalyzes the conversion of PA into CDP-diacylglycerol. Fifth, CDP-diacylglycerol--glycerol-3-phosphate 3-phosphatidyltransferase synthesizes phosphatidylglycerophosphate (PGP). Sixth, phosphatidylglycerophosphatase and protein-tyrosine phosphatase dephosphorylates PGP to form phosphatidylglycerol (PG). Last, cardiolipin synthase catalyzes the synthesis of cardiolipin by transferring a phosphatidyl group from a second CDP-diacylglycerol to PG. It requires a divalent metal cation cofactor.

Proteins
Glycerol-3-phosphate dehydrogenase [NAD(+)], cytoplasmic (GPD1, Q5EA88); Phosphatidate cytidylyltransferase 2 (CDS2, A0JNC1); Dihydroxyacetone phosphate acyltransferase (GNPAT, A4IF87); CDP-diacylglycerol--glycerol-3-phosphate 3-phosphatidyltransferase, mitochondrial (PGS1, Q2KJ28); CRLS1 protein (CRLS1, A5PJS7); Protein tyrosine phosphatase, mitochondrial 1 (PTPMT1, Q2NKZ7); 1-acyl-sn-glycerol-3-phosphate acyltransferase delta (AGPAT4, Q5E9R2)

Metabolites
CDP-DG(18:2(9Z,12Z)/22:5(7Z,10Z,13Z,16Z,19Z)); CDP-DG(22:5(7Z,10Z,13Z,16Z,19Z)/22:5(4Z,7Z,10Z,13Z,16Z)); CL(18:2(9Z,12Z)/22:5(7Z,10Z,13Z,16Z,19Z)/22:5(7Z,10Z,13Z,16Z,19Z)/22:5(4Z,7Z,10Z,13Z,16Z)); Clupanodonoyl-CoA; Coenzyme A; Cytidine monophosphate; Cytidine triphosphate; Dihydroxyacetone phosphate; Glycerol 3-phosphate; Hydrogen Ion; LPA(18:2(9Z,12Z)/0:0); Linoleoyl-CoA; NAD; NADH; PA(18:2(9Z,12Z)/22:5(7Z,10Z,13Z,16Z,19Z)); PG(18:2(9Z,12Z)/22:5(7Z,10Z,13Z,16Z,19Z)); PGP(18:2(9Z,12Z)/22:5(7Z,10Z,13Z,16Z,19Z)); Phosphate; Pyrophosphate; Water

Steps
1. NADH + Dihydroxyacetone phosphate + Hydrogen Ion => NAD + Glycerol 3-phosphate; catalysed by Glycerol-3-phosphate dehydrogenase [NAD(+)], cytoplasmic (GPD1)
2. Linoleoyl-CoA + Glycerol 3-phosphate => Coenzyme A + LPA(18:2(9Z,12Z)/0:0); catalysed by Dihydroxyacetone phosphate acyltransferase (GNPAT)
3. Clupanodonoyl-CoA + LPA(18:2(9Z,12Z)/0:0) => Coenzyme A + PA(18:2(9Z,12Z)/22:5(7Z,10Z,13Z,16Z,19Z)); catalysed by 1-acyl-sn-glycerol-3-phosphate acyltransferase delta (AGPAT4)
4. Transport: PA(18:2(9Z,12Z)/22:5(7Z,10Z,13Z,16Z,19Z)) [Mitochondrial Outer Membrane] => PA(18:2(9Z,12Z)/22:5(7Z,10Z,13Z,16Z,19Z)) [Mitochondrial Inner Membrane]
5. PA(18:2(9Z,12Z)/22:5(7Z,10Z,13Z,16Z,19Z)) + Cytidine triphosphate => CDP-DG(18:2(9Z,12Z)/22:5(7Z,10Z,13Z,16Z,19Z)) + Pyrophosphate; catalysed by Phosphatidate cytidylyltransferase 2 (CDS2); EC 2.7.7.41
6. CDP-DG(18:2(9Z,12Z)/22:5(7Z,10Z,13Z,16Z,19Z)) + Glycerol 3-phosphate => Cytidine monophosphate + PGP(18:2(9Z,12Z)/22:5(7Z,10Z,13Z,16Z,19Z)); catalysed by CDP-diacylglycerol--glycerol-3-phosphate 3-phosphatidyltransferase, mitochondrial (PGS1); EC 2.7.8.5
7. Water + PGP(18:2(9Z,12Z)/22:5(7Z,10Z,13Z,16Z,19Z)) => PG(18:2(9Z,12Z)/22:5(7Z,10Z,13Z,16Z,19Z)) + Phosphate; catalysed by Protein tyrosine phosphatase, mitochondrial 1 (PTPMT1)
8. PG(18:2(9Z,12Z)/22:5(7Z,10Z,13Z,16Z,19Z)) + CDP-DG(22:5(7Z,10Z,13Z,16Z,19Z)/22:5(4Z,7Z,10Z,13Z,16Z)) => Cytidine monophosphate + CL(18:2(9Z,12Z)/22:5(7Z,10Z,13Z,16Z,19Z)/22:5(7Z,10Z,13Z,16Z,19Z)/22:5(4Z,7Z,10Z,13Z,16Z)); catalysed by CRLS1 protein (CRLS1)

Linked pathways
Glycolysis via Dihydroxyacetone phosphate